A KEGG organism pathway
Organism: Cobetia sp. D5 (Prokaryotes > Bacteria > other Gammaproteobacteria > Cobetia)
Derived from the reference map by orthology, which does not show that the pathway is active here.
Only part of this genome's gene assignments is listed here.

## Reaction sequence 1 (genes listed for only part of it)
1. L-Arginine => N2-Succinyl-L-arginine. Succinyl-CoA + L-Arginine <=> CoA + N2-Succinyl-L-arginine (R00832, EC 2.3.1.109). Catalysed by arginine N-succinyltransferase: astA (U0O11_14495).
2. N2-Succinyl-L-arginine => N2-Succinyl-L-ornithine. N2-Succinyl-L-arginine + 2 H2O <=> N2-Succinyl-L-ornithine + CO2 + 2 Ammonia (R04189, EC 3.5.3.23). Catalysed by succinylarginine dihydrolase: astB (U0O11_14485).
3. N2-Succinyl-L-ornithine => N-Succinyl-L-glutamate 5-semialdehyde. N2-Succinyl-L-ornithine + 2-Oxoglutarate <=> N-Succinyl-L-glutamate 5-semialdehyde + L-Glutamate (R04217, EC 2.6.1.81). Catalysed by succinylornithine aminotransferase: U0O11_14505.
4. N-Succinyl-L-glutamate 5-semialdehyde => N-Succinyl-L-glutamate. N-Succinyl-L-glutamate 5-semialdehyde + NAD+ + H2O <=> N-Succinyl-L-glutamate + NADH + H+ (R05049, EC 1.2.1.71). Catalysed by succinylglutamic semialdehyde dehydrogenase: astD (U0O11_14490).
5. N-Succinyl-L-glutamate => L-Glutamate. Reaction R00411.

## Reaction sequence 2
1. L-Proline => (S)-1-Pyrroline-5-carboxylate. L-Proline + Quinone <=> (S)-1-Pyrroline-5-carboxylate + Hydroquinone (R01253, EC 1.5.5.2). Catalysed by RHH-type transcriptional regulator, proline utilization regulon repressor / proline dehydrogenase / delta 1-pyrroline-5-carboxylate dehydrogenase: putA (U0O11_05590).
2. (S)-1-Pyrroline-5-carboxylate <=> L-Glutamate 5-semialdehyde. L-Glutamate 5-semialdehyde <=> (S)-1-Pyrroline-5-carboxylate + H2O (R03314). Non-enzymatic.
3. L-Glutamate 5-semialdehyde => L-Glutamate. L-Glutamate 5-semialdehyde + NADP+ + H2O <=> L-Glutamate + NADPH + H+ (R13148, EC 1.2.1.88). Catalysed by RHH-type transcriptional regulator, proline utilization regulon repressor / proline dehydrogenase / delta 1-pyrroline-5-carboxylate dehydrogenase: putA.

## Reaction sequence 3 (genes listed for only part of it)
1. L-Arginine => Agmatine. L-Arginine <=> Agmatine + CO2 (R00566, EC 4.1.1.19). Catalysed by arginine decarboxylase: speA (U0O11_01065).
2. Agmatine => Putrescine. Reaction R01157.
3. New starting compound: S-Adenosyl-L-methionine => S-Adenosylmethioninamine. S-Adenosyl-L-methionine + H+ <=> S-Adenosylmethioninamine + CO2 (R00178, EC 4.1.1.50). Catalysed by S-adenosylmethionine decarboxylase: speD (U0O11_15270).
4. S-Adenosylmethioninamine + Putrescine => Spermidine. S-Adenosylmethioninamine + Putrescine <=> 5'-Methylthioadenosine + Spermidine (R01920, EC 2.5.1.16). Catalysed by spermidine synthase: speE (U0O11_00280).

## Further reactions
- gamma-L-Glutamylputrescine => gamma-Glutamyl-gamma-aminobutyraldehyde. gamma-L-Glutamylputrescine + H2O + Oxygen <=> gamma-Glutamyl-gamma-aminobutyraldehyde + Ammonia + Hydrogen peroxide (R07415, EC 1.4.3.-). Catalysed by gamma-glutamylputrescine oxidase: U0O11_03300.
- L-Glutamate => L-Glutamyl 5-phosphate. ATP + L-Glutamate <=> ADP + L-Glutamyl 5-phosphate (R00239, EC 2.7.2.11). Catalysed by glutamate 5-kinase: proB (U0O11_16490).
- 4-Guanidinobutanamide => 4-Guanidinobutanoate. 4-Guanidinobutanamide + H2O <=> 4-Guanidinobutanoate + Ammonia (R03180, EC 3.5.1.4). Catalysed by amidase: U0O11_07990.
- 4-Guanidinobutanoate <=> 4-Aminobutanoate. 4-Guanidinobutanoate + H2O <=> 4-Aminobutanoate + Urea (R01990, EC 3.5.3.7). Catalysed by guanidinobutyrase: speB (U0O11_09400).
- L-Glutamate 5-semialdehyde => L-Glutamate. L-Glutamate 5-semialdehyde + NAD+ + H2O <=> L-Glutamate + NADH + H+ (R00245, EC 1.2.1.88). Catalysed by RHH-type transcriptional regulator, proline utilization regulon repressor / proline dehydrogenase / delta 1-pyrroline-5-carboxylate dehydrogenase: putA.
- (S)-1-Pyrroline-5-carboxylate => L-Glutamate. (S)-1-Pyrroline-5-carboxylate + NAD+ + 2 H2O <=> L-Glutamate + NADH + H+ (R00707, EC 1.2.1.88). Catalysed by RHH-type transcriptional regulator, proline utilization regulon repressor / proline dehydrogenase / delta 1-pyrroline-5-carboxylate dehydrogenase: putA.
- L-4-Hydroxyglutamate semialdehyde => L-erythro-4-Hydroxyglutamate. L-erythro-4-Hydroxyglutamate + NADH + H+ <=> L-4-Hydroxyglutamate semialdehyde + NAD+ + H2O (R05051, EC 1.2.1.88). Catalysed by RHH-type transcriptional regulator, proline utilization regulon repressor / proline dehydrogenase / delta 1-pyrroline-5-carboxylate dehydrogenase: putA.
- L-erythro-4-Hydroxyglutamate => (4R)-4-Hydroxy-2-oxoglutarate. L-erythro-4-Hydroxyglutamate + 2-Oxoglutarate <=> (4R)-4-Hydroxy-2-oxoglutarate + L-Glutamate (R05052, EC 2.6.1.1). Catalysed by aspartate aminotransferase: U0O11_12395.
- L-1-Pyrroline-3-hydroxy-5-carboxylate => L-erythro-4-Hydroxyglutamate. L-1-Pyrroline-3-hydroxy-5-carboxylate + NAD+ + 2 H2O <=> L-erythro-4-Hydroxyglutamate + NADH + H+ (R04444, EC 1.2.1.88). Catalysed by RHH-type transcriptional regulator, proline utilization regulon repressor / proline dehydrogenase / delta 1-pyrroline-5-carboxylate dehydrogenase: putA.
- L-1-Pyrroline-3-hydroxy-5-carboxylate => L-erythro-4-Hydroxyglutamate. L-1-Pyrroline-3-hydroxy-5-carboxylate + NADP+ + 2 H2O <=> L-erythro-4-Hydroxyglutamate + NADPH + H+ (R04445, EC 1.2.1.88). Catalysed by RHH-type transcriptional regulator, proline utilization regulon repressor / proline dehydrogenase / delta 1-pyrroline-5-carboxylate dehydrogenase: putA.

This pathway is Arginine and proline metabolism - Cobetia sp. D5.
KEGG pathway cobd00330
Class: Metabolism > Amino acid metabolism

## Modules complete in this genome
- Proline biosynthesis, glutamate => proline (M00015)
- Arginine succinyltransferase pathway, arginine => glutamate (M00879)
- Proline degradation, proline => glutamate (M00970)
